Ascorbate and aldarate metabolism - Rhodopseudomonas palustris TIE-1
KEGG pathway rpt00053
Organism: Rhodopseudomonas palustris TIE-1 (Prokaryotes > Bacteria > Alphaproteobacteria > Rhodopseudomonas)
Projected from a reference pathway through KEGG orthologs, so not all of it need apply to this organism.
Class: Metabolism > Carbohydrate metabolism

UDP-GlcA/GalA biosynthesis, UDP-Glc => UDP-GlcA => UDP-GalA (module M00999, complete in this genome):
1. UDP-glucose => UDP-glucuronate. UDP-glucose + H2O + 2 NAD+ <=> UDP-glucuronate + 2 NADH + 2 H+ (R00286, EC 1.1.1.22). Catalysed by UDPglucose 6-dehydrogenase: Rpal_4548.
2. UDP-glucuronate <=> UDP-D-galacturonate (R01385, EC 5.1.3.6). Catalysed by UDP-glucuronate 4-epimerase: Rpal_4503.

Further reactions:
  L-Gulonate <=> L-Gulono-1,4-lactone. L-Gulono-1,4-lactone + H2O <=> L-Gulonate (R02933, EC 3.1.1.17). Catalysed by gluconolactonase: Rpal_4144.
  D-Glucuronolactone <=> D-Glucarate. D-Glucuronolactone + NAD+ + 2 H2O <=> D-Glucarate + NADH + H+ (R02957, EC 1.2.1.3). Catalysed by aldehyde dehydrogenase (NAD+): Rpal_2445.
  2,5-Dioxopentanoate <=> 2-Oxoglutarate. 2,5-Dioxopentanoate + NADP+ + H2O <=> 2-Oxoglutarate + NADPH + H+ (R00264, EC 1.2.1.3). Catalysed by aldehyde dehydrogenase (NAD+): Rpal_2445.

Compounds on the reference map, across all species:
Pyruvate; 2-Oxoglutarate; UDP-glucose; Ascorbate; GDP-mannose; myo-Inositol; UDP-glucuronate; D-Glucuronate; D-Arabinose; D-Xylulose 5-phosphate; L-Arabinose; D-Galacturonate; 2,5-Dioxopentanoate; L-Arabinonate; D-Tagaturonate; UDP-D-galacturonate; 3-Dehydro-L-gulonate; D-Arabinono-1,4-lactone; 5-Dehydro-4-deoxy-D-glucarate; 2-Dehydro-3-deoxy-L-arabinonate; L-Gulonate; D-Glucarate; D-Arabinonate; D-Galactarate; L-Gulono-1,4-lactone; Monodehydroascorbate; L-Ribulose 5-phosphate; L-Arabinono-1,4-lactone; L-Galactono-1,4-lactone; 2-Hydroxy-3-oxopropanoate; Threonate; L-Galactose; GDP-L-galactose; D-Glucuronolactone; beta-D-Glucuronoside; 3-Dehydro-L-threonate; L-xylo-Hexulonolactone; L-Xylulose 5-phosphate; 2-Dehydro-3-deoxy-D-xylonate; 2-Dehydro-3-deoxy-D-glucarate; 1-Phospho-alpha-D-galacturonate; (4R,5S)-4,5,6-Trihydroxy-2,3-dioxohexanoate; D-Glucuronate 1-phosphate; L-Xylonate; L-Lyxonate; Dehydroascorbate; Dehydro-D-arabinono-1,4-lactone; 3-Dehydro-L-gulonate 6-phosphate; L-Gulose; L-Gulose 1-phosphate; GDP-L-gulose; beta-L-Galactose 1-phosphate; L-Galactonate; L-Ascorbate 6-phosphate; D-Galactaro-1,5-lactone; D-Galactaro-1,4-lactone; L-Galactono-1,5-lactone

Modules complete in this genome:
  UDP-GlcA/GalA biosynthesis, UDP-Glc => UDP-GlcA => UDP-GalA (M00999)

Related pathways:
  Citrate cycle (TCA cycle); Pentose and glucuronate interconversions; Fructose and mannose metabolism; Amino sugar and nucleotide sugar metabolism; Glyoxylate and dicarboxylate metabolism
